One subsystem of iPAE1146 (gregmedlock/psy_recon), a genome-scale metabolic model of Pseudomonas aeruginosa PAO1: 7 reactions and 8 genes.

1. phosphogluconate dehydrogenase, EC 1.1.1.44
   NADP + 6-Phospho-D-gluconate → NADPH + CO2 + D-Ribulose5-phosphate  (cytoplasm)
   Genes: PA0743 Closed in the default model.

2. isocitrate dehydrogenase (NADP), EC 1.1.1.42
   NADP + Isocitrate → NADPH + CO2 + 2-Oxoglutarate  (cytoplasm)
   Genes: icd Closed in the default model.

3. ornithine decarboxylase, EC 4.1.1.17
   H+ + Ornithine → CO2 + Putrescine  (cytoplasm)
   Genes: speC or ldcA

4. spermidine synthase, EC 2.5.1.16
   Putrescine + S-Adenosylmethioninamine → H+ + Spermidine + 5-Methylthioadenosine  (cytoplasm)
   Genes: speE

5. glutamate-cysteine ligase, EC 6.3.2.2
   ATP + L-Cysteine + L-Glutamate → H+ + Phosphate + ADP + gamma-Glutamylcysteine  (cytoplasm)
   Genes: gshA

6. glutathione synthase, EC 6.3.2.3
   ATP + Glycine + gamma-Glutamylcysteine → H+ + Phosphate + ADP + GSH  (cytoplasm)
   Genes: gshB

7. glutathione-disulfide reductase, EC 1.6.4.2, 1.8.1.7
   NADP + 2 GSH ⇌ H+ + NADPH + Oxidized glutathione  (cytoplasm)
   Genes: gor

Genes: PA0743, gor, icd, speC, ldcA, gshB, speE, gshA

Subsystem: Glutathione metabolism